Fatty Acid Degradation in Xanthomonas axonopodis
Subsystem of Xanthomonas_axonopodis_pv__manihotis_str__CIO151_SEED_model (davidoctaviobotero/Xpm_metabolic_model), a genome-scale metabolic model of Xanthomonas axonopodis. It holds 7 reactions and 17 genes.
The model file names no subsystems; reactions are grouped by the subsystem or pathway that their identifiers have in BiGG, VMH, KEGG or MetaCyc, so a group may be only a fragment of its pathway.

- NAD + (S)-3-Hydroxybutyryl-CoA <-> NADH + H+ + Acetoacetyl-CoA in the cytosol_0. (S)-3-Hydroxybutanoyl-CoA:NAD+ oxidoreductase (EC 1.1.1.211, 1.1.1.35), encoded by ((fig|1185660.4.peg.2234 or fig|1185660.4.peg.1548) and fig|1185660.4.peg.1538) or (fig|1185660.4.peg.1548 or fig|1185660.4.peg.2234).
- 2 Acetyl-CoA <-> CoA + Acetoacetyl-CoA in the cytosol_0. Acetyl-CoA:acetyl-CoA C-acetyltransferase (EC 2.3.1.9), encoded by (fig|1185660.4.peg.1581 or fig|1185660.4.peg.193 or fig|1185660.4.peg.2235) or (fig|1185660.4.peg.2235 or fig|1185660.4.peg.709 or fig|1185660.4.peg.193 or fig|1185660.4.peg.1581).
- FAD + H+ + Glutaryl-CoA <-> CO2 + Crotonyl-CoA + FADH2 in the cytosol_0. Glutaryl-CoA:(acceptor) 2,3-oxidoreductase (decarboxylating) (EC 1.3.99.7), encoded by fig|1185660.4.peg.1337.
- Crotonyl-CoA + FADH2 -> FAD + H+ + Butyryl-CoA in the cytosol_0. Butanoyl-CoA:oxygen 2-oxidoreductase (EC 1.3.3.6, 1.3.8.1, 1.3.99.-), encoded by fig|1185660.4.peg.256.
- (S)-3-Hydroxybutyryl-CoA <-> H2O + Crotonyl-CoA in the cytosol_0. (S)-3-Hydroxybutanoyl-CoA hydro-lyase (EC 4.2.1.-, 4.2.1.17, 4.2.1.55), encoded by fig|1185660.4.peg.912 or fig|1185660.4.peg.1548 or fig|1185660.4.peg.1440 or fig|1185660.4.peg.2234 or fig|1185660.4.peg.2984.
- NAD + 1-Alcohol <-> NADH + H+ + RCHO in the cytosol_0. primary_alcohol:NAD+ oxidoreductase (EC 1.1.1.1, 1.1.1.71), encoded by fig|1185660.4.peg.29 or fig|1185660.4.peg.180 or fig|1185660.4.peg.3035 or fig|1185660.4.peg.3115 or fig|1185660.4.peg.2389.
- (S)-3-Hydroxybutyryl-CoA <-> (R)-3-Hydroxybutanoyl-CoA in the cytosol_0. (S)-3-Hydroxybutanoyl-CoA 3-epimerase (EC 5.1.2.3), encoded by fig|1185660.4.peg.1548 or fig|1185660.4.peg.1548.